Plant polysaccharide degradation in Escherichia coli P0302293 8
Subsystem of AGORA2 Escherichia coli P0302293 8, a genome-scale metabolic model of Escherichia coli P0302293 8, version 2.01. It holds 3 reactions and 1 gene.

1. a-galactosidase (melibiose), EC 3.2.1.22
   H2O + Melibiose → D-Galactose + D-glucose  (cytosol)
   Genes: ECP03022938_RS01790

2. a-galactosidase (stachyose), EC 3.2.1.22
   H2O + Stachyose ⇌ D-Galactose + Raffinose  (cytosol)
   Genes: ECP03022938_RS01790

3. Raffinose galactohydrolase, EC 3.2.1.22
   H2O + Raffinose → D-Galactose + Sucrose  (cytosol)
   Genes: ECP03022938_RS01790